Monobactam biosynthesis - Streptococcus mutans UA159-FR
KEGG pathway smua00261
Organism: Streptococcus mutans UA159-FR (Prokaryotes > Bacteria > Bacilli > Streptococcus)
Genes are placed on KEGG's reference pathway by orthology. The organism may not use every step.
Class: Metabolism > Biosynthesis of other secondary metabolites

Reactions:
- L-Aspartate => 4-Phospho-L-aspartate. ATP + L-Aspartate <=> ADP + 4-Phospho-L-aspartate (R00480, EC 2.7.2.4). Catalysed by aspartate kinase: lysC (SMUFR_1524).
- Pyruvate + L-Aspartate 4-semialdehyde => (2S,4S)-4-Hydroxy-2,3,4,5-tetrahydrodipicolinate. L-Aspartate 4-semialdehyde + Pyruvate <=> (2S,4S)-4-Hydroxy-2,3,4,5-tetrahydrodipicolinate + H2O (R10147, EC 4.3.3.7). Catalysed by 4-hydroxy-tetrahydrodipicolinate synthase: dapA (SMUFR_0862).
- (2S,4S)-4-Hydroxy-2,3,4,5-tetrahydrodipicolinate => 2,3,4,5-Tetrahydrodipicolinate. 2,3,4,5-Tetrahydrodipicolinate + NAD+ + H2O <=> (2S,4S)-4-Hydroxy-2,3,4,5-tetrahydrodipicolinate + NADH + H+ (R04198, EC 1.17.1.8). Catalysed by 4-hydroxy-tetrahydrodipicolinate reductase: dapB (SMUFR_0786).
- (2S,4S)-4-Hydroxy-2,3,4,5-tetrahydrodipicolinate => 2,3,4,5-Tetrahydrodipicolinate. 2,3,4,5-Tetrahydrodipicolinate + NADP+ + H2O <=> (2S,4S)-4-Hydroxy-2,3,4,5-tetrahydrodipicolinate + NADPH + H+ (R04199, EC 1.17.1.8). Catalysed by 4-hydroxy-tetrahydrodipicolinate reductase: dapB.

Other genes on the map:
- asd (SMUFR_0861): aspartate-semialdehyde dehydrogenase [K00133; EC 1.2.1.11]
